Gut microbiome atlas model msp_1300c: Butanoate metabolism
Organism: Christensenella minuta (metagenomic species pangenome msp_1300c)
6 reactions.
The model file names no subsystems; reactions are grouped by the subsystem or pathway that their identifiers have in BiGG, VMH, KEGG or MetaCyc, so a group may be only a fragment of its pathway.

1. Acetoacetyl-CoA hydrolase (rxn00989), EC 3.1.2.11
   H2O + Acetoacetyl-CoA -> CoA + H+ + Acetoacetate  (cytosol)

2. 4-Hydroxybutanoate:NAD+ oxidoreductase (rxn01201), EC 1.1.1.61
   NADH + H+ + 4-Oxobutanoate -> NAD + 4-Hydroxybutanoate  (cytosol)

3. acetyl-CoA: 4-hydroxybutanoate CoA transferase (rxn03641), EC 2.8.3.-
   Acetyl-CoA + 4-Hydroxybutanoate <-> Acetate + 4-Hydroxybutyryl-CoA  (cytosol)

4. 4-hydroxybutyryl-CoA dehydratase (rxn03642), EC 4.2.1.120
   4-Hydroxybutyryl-CoA <-> H2O + 3-Butenoyl-CoA  (cytosol)

5. Vinylacetyl-CoA delta3-delta2-isomerase (rxn02171), EC 5.3.3.3
   3-Butenoyl-CoA <-> Crotonyl-CoA  (cytosol)

6. Acetoin:NAD+ oxidoreductase (rxn01685), EC 1.1.1.5, 1.1.1.4
   NADH + H+ + DTYL -> NAD + ACTN  (cytosol)